importModel (LabFisUFV/lista-GEM): Fatty acid metabolism
Organism: Yarrowia lipolytica CLIB122
106 reactions and 33 genes.

1. acetyl-CoA C-acyltransferase (palmitoyl-CoA), EC 2.3.1.16
   3-oxooctadecanoyl-CoA + CoA -> acetyl-CoA + palmitoyl-CoA  (peroxisome)
   Genes: YALI0E18568g
   Note: Reaction included due to orthology and bidirectional BLAST with S. cerevisiae gene, added by getModelFromHomology

2. acyl-CoA oxidase (hexadecanoyl-CoA), EC 1.3.3.6
   oxygen + palmitoyl-CoA -> hexadec-2-enoyl-CoA + hydrogen peroxide  (peroxisome)
   Genes: YALI0D24750g

3. fatty-acid--CoA ligase (hexadecanoate), EC 6.2.1.3
   ATP + CoA + palmitate <-> AMP + palmitoyl-CoA + diphosphate  (peroxisome)
   Genes: YALI0E16016g
   Note: Reaction included due to orthology with S. cerevisiae gene

4. acetyl-CoA C-acyltransferase (tetracosanoyl-CoA), EC 2.3.1.16
   3-oxohexacosanoyl-CoA + CoA -> acetyl-CoA + tetracosanoyl-CoA  (peroxisome)
   Genes: YALI0E18568g
   Note: Reaction included due to orthology and bidirectional BLAST with S. cerevisiae gene, added by getModelFromHomology

5. acyl-CoA oxidase (tetracosanoyl-CoA), EC 1.3.3.6
   oxygen + tetracosanoyl-CoA -> hydrogen peroxide + trans-tetracos-2-enoyl-CoA  (peroxisome)
   Genes: YALI0E32835g or YALI0E06567g or YALI0D24750g or YALI0C23859g or YALI0E27654g or YALI0F10857g
   Note: POX2, POX4, POX5

6. acetyl-CoA C-acyltransferase (myristoyl-CoA), EC 2.3.1.16
   3-oxopalmitoyl-CoA + CoA -> acetyl-CoA + myristoyl-CoA  (peroxisome)
   Genes: YALI0E18568g
   Note: Reaction included due to orthology and bidirectional BLAST with S. cerevisiae gene, added by getModelFromHomology

7. acyl-CoA oxidase (tetradecanoyl-CoA), EC 1.3.3.6
   myristoyl-CoA + oxygen -> hydrogen peroxide + trans-tetradec-2-enoyl-CoA  (peroxisome)
   Genes: YALI0D24750g

8. fatty-acid--CoA ligase (tetradecanoate), EC 6.2.1.3
   ATP + CoA + myristate <-> AMP + myristoyl-CoA + diphosphate  (peroxisome)
   Genes: YALI0E16016g
   Note: Reaction included due to orthology with S. cerevisiae gene

9. acetyl-CoA C-acetyltransferase, EC 2.3.1.9
   2 acetyl-CoA -> acetoacetyl-CoA + CoA  (cytoplasm)
   Genes: YALI0B08536g or YALI0E11099g

10. acetyl-CoA C-acetyltransferase, EC 2.3.1.9
   2 acetyl-CoA -> acetoacetyl-CoA + CoA  (mitochondrion)
   Genes: YALI0B08536g or YALI0E11099g

11. acetyl-CoA C-acyltransferase (lauroyl-CoA), EC 2.3.1.16
   3-oxotetradecanoyl-CoA + CoA -> acetyl-CoA + lauroyl-CoA  (peroxisome)
   Genes: YALI0E18568g
   Note: Reaction included due to orthology and bidirectional BLAST with S. cerevisiae gene, added by getModelFromHomology

12. acyl-CoA oxidase (dodecanoyl-CoA), EC 1.3.3.6
   lauroyl-CoA + oxygen -> hydrogen peroxide + trans-dodec-2-enoyl-CoA  (peroxisome)
   Genes: YALI0D24750g

13. fatty-acid--CoA ligase (dodecanoate), EC 6.2.1.3
   ATP + CoA + laurate <-> AMP + lauroyl-CoA + diphosphate  (peroxisome)
   Genes: YALI0E16016g
   Note: Reaction included due to orthology with S. cerevisiae gene

14. acetyl-CoA C-acyltransferase (octanoyl-CoA), EC 2.3.1.16
   3-oxodecanoyl-CoA + CoA -> acetyl-CoA + octanoyl-CoA  (peroxisome)
   Genes: YALI0E18568g
   Note: Reaction included due to orthology and bidirectional BLAST with S. cerevisiae gene, added by getModelFromHomology

15. fatty-acid--CoA ligase (octanoate), EC 6.2.1.3
   ATP + CoA + octanoate <-> AMP + octanoyl-CoA + diphosphate  (peroxisome)
   Genes: YALI0E16016g
   Note: Reaction included due to orthology with S. cerevisiae gene

16. acyl-CoA oxidase (octanoyl-CoA), EC 1.3.3.6
   octanoyl-CoA + oxygen -> hydrogen peroxide + trans-oct-2-enoyl-CoA  (peroxisome)
   Genes: YALI0D24750g or YALI0D27654g or YALI0C23859g
   Note: POX3, POX4, POX5

17. acetyl-CoA C-acyltransferase (decanoyl-CoA), EC 2.3.1.16
   3-oxolauroyl-CoA + CoA -> acetyl-CoA + decanoyl-CoA  (peroxisome)
   Genes: YALI0E18568g
   Note: Reaction included due to orthology and bidirectional BLAST with S. cerevisiae gene, added by getModelFromHomology

18. acyl-CoA oxidase (decanoyl-CoA), EC 1.3.3.6
   decanoyl-CoA + oxygen -> hydrogen peroxide + trans-dec-2-enoyl-CoA  (peroxisome)
   Genes: YALI0D24750g

19. fatty-acid--CoA ligase (decanoate), EC 6.2.1.3
   ATP + CoA + decanoate <-> AMP + decanoyl-CoA + diphosphate  (peroxisome)
   Genes: YALI0E16016g
   Note: Reaction included due to orthology with S. cerevisiae gene

20. acetyl-Coa carboxylase, EC 6.3.4.14, 6.4.1.2
   acetyl-CoA + ATP + bicarbonate -> ADP + H+ + phosphate + malonyl-CoA  (mitochondrion)
   Genes: YALI0C11407g
   Note: Reaction included due to bidirectional BLAST with S. cerevisiae gene, added by getModelFromHomology

21. malonyl-CoA-ACP transacylase, EC 2.3.1.39
   ACP1 + malonyl-CoA <-> carboxyacetyl-ACP + CoA  (mitochondrion)
   Genes: (YALI0F30679g and YALI0A19096g and YALI0C19624g and YALI0D14850g) or (YALI0D24629g and YALI0F29975g and YALI0E18590g)
   Note: Reaction curated in iYali4.0

22. B-ketoacyl-ACP synthase (acetoacetyl-ACP), EC 2.3.1.41
   acetyl-ACP + carboxyacetyl-ACP + H+ -> CO2 + ACP1 + acetoacetyl-ACP  (mitochondrion)
   Genes: (YALI0F30679g and YALI0D14850g) or (YALI0F30679g and YALI0D24629g)
   Note: Reaction included due to orthology and bidirectional BLAST with S. cerevisiae gene, added by getModelFromHomology, manual curated grRules

23. 3-oxoacyl-ACP reductase (3-hydroxybutanoyl-ACP), EC 1.1.1.100
   H+ + NADPH + acetoacetyl-ACP -> NADP(+) + 3-hydroxybutanoyl-ACP  (mitochondrion)
   Genes: YALI0C19965g or YALI0D05929g or YALI0F29975g
   Note: Reaction included due to orthology with S. cerevisiae gene, added by getModelFromHomology

24. B-ketoacyl-ACP synthase (3-oxo-hexanoyl-ACP), EC 2.3.1.41
   carboxyacetyl-ACP + H+ + butanoyl-ACP -> CO2 + ACP1 + 3-oxo-hexanoyl-ACP  (mitochondrion)
   Genes: (YALI0F30679g and YALI0D14850g) or (YALI0F30679g and YALI0D24629g)
   Note: Reaction included due to orthology and bidirectional BLAST with S. cerevisiae gene, added by getModelFromHomology, manual curated grRules

25. 3-oxoacyl-ACP reductase (3-hydroxyhexanoyl-ACP), EC 1.1.1.100
   H+ + NADPH + 3-oxo-hexanoyl-ACP -> NADP(+) + 3-hydroxyhexanoyl-ACP  (mitochondrion)
   Genes: YALI0C19965g or YALI0D05929g or YALI0F29975g
   Note: Reaction included due to orthology with S. cerevisiae gene, added by getModelFromHomology

26. B-ketoacyl-ACP synthase (3-oxo-octanoyl-ACP), EC 2.3.1.41
   carboxyacetyl-ACP + H+ + hexanoyl-ACP -> CO2 + ACP1 + 3-oxo-octanoyl-ACP  (mitochondrion)
   Genes: (YALI0F30679g and YALI0D14850g) or (YALI0F30679g and YALI0D24629g)
   Note: Reaction included due to orthology and bidirectional BLAST with S. cerevisiae gene, added by getModelFromHomology, manual curated grRules

27. 3-oxoacyl-ACP reductase (3-hydroxyoctanoyl-ACP), EC 1.1.1.100
   H+ + NADPH + 3-oxo-octanoyl-ACP -> NADP(+) + 3-hydroxyoctanoyl-ACP  (mitochondrion)
   Genes: YALI0C19965g or YALI0D05929g or YALI0F29975g
   Note: Reaction included due to orthology with S. cerevisiae gene, added by getModelFromHomology

28. acetyl-CoA carboxylase, reaction, EC 6.3.4.14
   acetyl-CoA + ATP + bicarbonate -> ADP + H+ + malonyl-CoA + phosphate  (cytoplasm)
   Genes: YALI0E30591g and YALI0C11407g
   Note: Reaction included due to orthology and bidirectional BLAST with S. cerevisiae gene, added by getModelFromHomology

29. fatty-acyl-CoA synthase (n-C16:0CoA), EC 2.3.1.86
   acetyl-CoA + 21 H+ + 7 malonyl-CoA + 14 NADPH -> 7 CO2 + 7 CoA + 7 H2O + 14 NADP(+) + palmitoyl-CoA  (cytoplasm)
   Genes: YALI0B15059g and YALI0B19382g
   Note: Reaction included due to orthology and bidirectional BLAST with S. cerevisiae gene, added by getModelFromHomology

30. fatty-acyl-CoA synthase (n-C18:0CoA), EC 2.3.1.86
   acetyl-CoA + 24 H+ + 8 malonyl-CoA + 16 NADPH -> 8 CO2 + 8 CoA + 8 H2O + 16 NADP(+) + stearoyl-CoA  (cytoplasm)
   Genes: YALI0B15059g and YALI0B19382g
   Note: Reaction included due to orthology and bidirectional BLAST with S. cerevisiae gene, added by getModelFromHomology

31. acyl-CoA oxidase (hexacosanoyl-CoA), EC 1.3.3.6
   hexacosanoyl-CoA + oxygen -> hydrogen peroxide + trans-hexacos-2-enoyl-CoA  (peroxisome)
   Genes: YALI0D24750g

32. fatty acid oxidation (C18:2)
   8 CoA + 8 H2O + 8 NAD + 6 oxygen + octadec-9-ynoyl-CoA -> 9 acetyl-CoA + 8 H+ + 6 hydrogen peroxide + 8 NADH  (peroxisome)
   Genes: YALI0C23859g or YALI0D24750g or YALI0E06567g or YALI0E27654g or YALI0E32835g or (YALI0F10857g and YALI0E18568g and YALI0E15378g and YALI0F22121g)
   Note: Reaction curated in iYali4.0

33. enoyl-ACP reductase (butanoyl-ACP), EC 1.3.1.104
   H+ + NADPH + trans-but-2-enoyl-ACP -> NADP(+) + butanoyl-ACP  (mitochondrion)
   Genes: YALI0C19624g
   Note: Reaction included due to orthology and bidirectional BLAST with S. cerevisiae gene, added by getModelFromHomology

34. enoyl-ACP reductase (hexanoyl-ACP), EC 1.3.1.104
   H+ + NADPH + trans-hex-2-enoyl-ACP -> NADP(+) + hexanoyl-ACP  (mitochondrion)
   Genes: YALI0C19624g
   Note: Reaction included due to orthology and bidirectional BLAST with S. cerevisiae gene, added by getModelFromHomology

35. enoyl-ACP reductase (octanoyl-ACP), EC 1.3.1.104
   H+ + NADPH + trans-oct-2-enoyl-ACP -> NADP(+) + octanoyl-ACP  (mitochondrion)
   Genes: YALI0C19624g
   Note: Reaction included due to orthology and bidirectional BLAST with S. cerevisiae gene, added by getModelFromHomology

36. fatty-acid--CoA ligase (dodecanoate), ER membrane, EC 6.2.1.3
   CoA + ATP + laurate <-> lauroyl-CoA + AMP + diphosphate  (endoplasmic reticulum membrane)
   Genes: YALI0D17864g
   Note: Reaction included due to orthology and bidirectional BLAST with S. cerevisiae gene, added by getModelFromHomology

37. elongase I (3-oxotetradecanoyl-CoA), EC 2.3.1.199
   lauroyl-CoA + malonyl-CoA + H+ -> CO2 + CoA + 3-oxotetradecanoyl-CoA  (endoplasmic reticulum membrane)
   Genes: YALI0B20196g
   Note: Reaction included due to bidirectional BLAST with S. cerevisiae gene, added by getModelFromHomology

38. B-ketoacyl-CoA reductase ((S)-3-hydroxytetradecanoyl-CoA), EC 1.1.1.330
   H+ + 3-oxotetradecanoyl-CoA + NADPH -> NADP(+) + (S)-3-hydroxytetradecanoyl-CoA  (endoplasmic reticulum membrane)
   Genes: YALI0A06787g
   Note: Reaction included due to orthology and bidirectional BLAST with S. cerevisiae gene, added by getModelFromHomology

39. B-hydroxyacyl-CoA dehydratase (trans-tetradec-2-enoyl-CoA), EC 4.2.1.134
   (S)-3-hydroxytetradecanoyl-CoA <-> H2O + trans-tetradec-2-enoyl-CoA  (endoplasmic reticulum membrane)
   Genes: YALI0F11935g
   Note: Reaction included due to orthology with S. cerevisiae gene, added by getModelFromHomology

40. trans-2-enoyl-CoA reductase (n-C14:0CoA), EC 1.3.1.93
   H+ + NADPH + trans-tetradec-2-enoyl-CoA -> myristoyl-CoA + NADP(+)  (endoplasmic reticulum membrane)
   Genes: YALI0A04983g
   Note: Reaction included due to orthology with S. cerevisiae gene, added by getModelFromHomology

41. elongase I (3-oxopalmitoyl-CoA), EC 2.3.1.199
   malonyl-CoA + H+ + myristoyl-CoA -> CO2 + CoA + 3-oxopalmitoyl-CoA  (endoplasmic reticulum membrane)
   Genes: YALI0B20196g
   Note: Reaction included due to bidirectional BLAST with S. cerevisiae gene, added by getModelFromHomology

42. B-ketoacyl-CoA reductase ((S)-3-hydroxypalmitoyl-CoA), EC 1.1.1.330
   H+ + 3-oxopalmitoyl-CoA + NADPH -> NADP(+) + (S)-3-hydroxypalmitoyl-CoA  (endoplasmic reticulum membrane)
   Genes: YALI0A06787g
   Note: Reaction included due to orthology and bidirectional BLAST with S. cerevisiae gene, added by getModelFromHomology

43. B-hydroxyacyl-CoA dehydratase (trans-hexadec-2-enoyl-CoA), EC 4.2.1.134
   (S)-3-hydroxypalmitoyl-CoA <-> H2O + trans-hexadec-2-enoyl-CoA  (endoplasmic reticulum membrane)
   Genes: YALI0F11935g
   Note: Reaction included due to orthology with S. cerevisiae gene, added by getModelFromHomology

44. trans-2-enoyl-CoA reductase (n-C16:0CoA), EC 1.3.1.93
   H+ + NADPH + trans-hexadec-2-enoyl-CoA -> palmitoyl-CoA + NADP(+)  (endoplasmic reticulum membrane)
   Genes: YALI0A04983g
   Note: Reaction included due to orthology with S. cerevisiae gene, added by getModelFromHomology

45. elongase II (3-oxooctadecanoyl-CoA), EC 2.3.1.199
   malonyl-CoA + H+ + palmitoyl-CoA -> CO2 + CoA + 3-oxooctadecanoyl-CoA  (endoplasmic reticulum membrane)
   Genes: YALI0B20196g
   Note: Reaction included due to bidirectional BLAST with S. cerevisiae gene, added by getModelFromHomology

46. B-ketoacyl-CoA reductase (3-hydroxyoctadecanoyl-CoA), EC 1.1.1.330
   H+ + 3-oxooctadecanoyl-CoA + NADPH -> NADP(+) + 3-hydroxyoctadecanoyl-CoA  (endoplasmic reticulum membrane)
   Genes: YALI0A06787g
   Note: Reaction included due to orthology and bidirectional BLAST with S. cerevisiae gene, added by getModelFromHomology

47. B-hydroxyacyl-CoA dehydratase (trans-octadec-2-enoyl-CoA), EC 4.2.1.134
   3-hydroxyoctadecanoyl-CoA <-> H2O + trans-octadec-2-enoyl-CoA  (endoplasmic reticulum membrane)
   Genes: YALI0F11935g
   Note: Reaction included due to orthology with S. cerevisiae gene, added by getModelFromHomology

48. trans-2-enoyl-CoA reductase (n-C18:0CoA), EC 1.3.1.93
   H+ + NADPH + trans-octadec-2-enoyl-CoA -> stearoyl-CoA + NADP(+)  (endoplasmic reticulum membrane)
   Genes: YALI0A04983g
   Note: Reaction included due to orthology with S. cerevisiae gene, added by getModelFromHomology

49. elongase II or III (3-oxoicosanoyl-CoA), EC 2.3.1.199
   malonyl-CoA + H+ + stearoyl-CoA -> CO2 + CoA + 3-oxoicosanoyl-CoA  (endoplasmic reticulum membrane)
   Genes: YALI0B20196g
   Note: Reaction included due to orthology and bidirectional BLAST with S. cerevisiae gene, added by getModelFromHomology

50. B-ketoacyl-CoA reductase (3-hydroxyicosanoyl-CoA), EC 1.1.1.330
   H+ + 3-oxoicosanoyl-CoA + NADPH -> NADP(+) + 3-hydroxyicosanoyl-CoA  (endoplasmic reticulum membrane)
   Genes: YALI0A06787g
   Note: Reaction included due to orthology and bidirectional BLAST with S. cerevisiae gene, added by getModelFromHomology

51. B-hydroxyacyl-CoA dehydratase (trans-icos-2-enoyl-CoA), EC 4.2.1.134
   3-hydroxyicosanoyl-CoA <-> H2O + trans-icos-2-enoyl-CoA  (endoplasmic reticulum membrane)
   Genes: YALI0F11935g
   Note: Reaction included due to orthology with S. cerevisiae gene, added by getModelFromHomology

52. trans-2-enoyl-CoA reductase (n-C20:0CoA), EC 1.3.1.93
   H+ + NADPH + trans-icos-2-enoyl-CoA -> icosanoyl-CoA + NADP(+)  (endoplasmic reticulum membrane)
   Genes: YALI0A04983g
   Note: Reaction included due to orthology with S. cerevisiae gene, added by getModelFromHomology

53. elongase II or III (3-oxodocosanoyl-CoA), EC 2.3.1.199
   malonyl-CoA + H+ + icosanoyl-CoA -> CO2 + CoA + 3-oxodocosanoyl-CoA  (endoplasmic reticulum membrane)
   Genes: YALI0B20196g
   Note: Reaction included due to orthology and bidirectional BLAST with S. cerevisiae gene, added by getModelFromHomology

54. B-ketoacyl-CoA reductase (3-hydroxydocosanoyl-CoA), EC 1.1.1.330
   H+ + 3-oxodocosanoyl-CoA + NADPH -> NADP(+) + 3-hydroxydocosanoyl-CoA  (endoplasmic reticulum membrane)
   Genes: YALI0A06787g
   Note: Reaction included due to orthology and bidirectional BLAST with S. cerevisiae gene, added by getModelFromHomology

55. B-hydroxyacyl-CoA dehydratase (trans-docos-2-enoyl-CoA), EC 4.2.1.134
   3-hydroxydocosanoyl-CoA <-> H2O + trans-docos-2-enoyl-CoA  (endoplasmic reticulum membrane)
   Genes: YALI0F11935g
   Note: Reaction included due to orthology with S. cerevisiae gene, added by getModelFromHomology

56. trans-2-enoyl-CoA reductase (n-C22:0CoA), EC 1.3.1.93
   H+ + NADPH + trans-docos-2-enoyl-CoA -> docosanoyl-CoA + NADP(+)  (endoplasmic reticulum membrane)
   Genes: YALI0A04983g
   Note: Reaction included due to orthology with S. cerevisiae gene, added by getModelFromHomology

57. elongase II or III (3-oxotetracosanoyl-CoA), EC 2.3.1.199
   malonyl-CoA + H+ + docosanoyl-CoA -> CO2 + CoA + 3-oxotetracosanoyl-CoA  (endoplasmic reticulum membrane)
   Genes: YALI0B20196g
   Note: Reaction included due to orthology and bidirectional BLAST with S. cerevisiae gene, added by getModelFromHomology

58. B-ketoacyl-CoA reductase (3-hydroxytetracosanoyl-CoA), EC 1.1.1.330
   H+ + 3-oxotetracosanoyl-CoA + NADPH -> NADP(+) + 3-hydroxytetracosanoyl-CoA  (endoplasmic reticulum membrane)
   Genes: YALI0A06787g
   Note: Reaction included due to orthology and bidirectional BLAST with S. cerevisiae gene, added by getModelFromHomology

59. B-hydroxyacyl-CoA dehydratase (trans-tetracos-2-enoyl-CoA), EC 4.2.1.134
   3-hydroxytetracosanoyl-CoA <-> H2O + trans-tetracos-2-enoyl-CoA  (endoplasmic reticulum membrane)
   Genes: YALI0F11935g
   Note: Reaction included due to orthology with S. cerevisiae gene, added by getModelFromHomology

60. trans-2-enoyl-CoA reductase (n-C24:0CoA), EC 1.3.1.93
   H+ + NADPH + trans-tetracos-2-enoyl-CoA -> tetracosanoyl-CoA + NADP(+)  (endoplasmic reticulum membrane)
   Genes: YALI0A04983g
   Note: Reaction included due to orthology with S. cerevisiae gene, added by getModelFromHomology

61. elongase III (3-oxohexacosanoyl-CoA), EC 2.3.1.199
   malonyl-CoA + H+ + tetracosanoyl-CoA -> CO2 + CoA + 3-oxohexacosanoyl-CoA  (endoplasmic reticulum membrane)
   Genes: YALI0B20196g
   Note: Reaction included due to orthology and bidirectional BLAST with S. cerevisiae gene, added by getModelFromHomology

62. B-ketoacyl-CoA reductase ((S)-3-hydroxyhexacosanoyl-CoA), EC 1.1.1.330
   H+ + 3-oxohexacosanoyl-CoA + NADPH -> NADP(+) + (S)-3-hydroxyhexacosanoyl-CoA  (endoplasmic reticulum membrane)
   Genes: YALI0A06787g
   Note: Reaction included due to orthology and bidirectional BLAST with S. cerevisiae gene, added by getModelFromHomology

63. B-hydroxyacyl-CoA dehydratase (trans-hexacos-2-enoyl-CoA), EC 4.2.1.134
   (S)-3-hydroxyhexacosanoyl-CoA <-> H2O + trans-hexacos-2-enoyl-CoA  (endoplasmic reticulum membrane)
   Genes: YALI0F11935g
   Note: Reaction included due to orthology with S. cerevisiae gene, added by getModelFromHomology

64. trans-2-enoyl-CoA reductase (n-C26:0CoA), EC 1.3.1.93
   H+ + NADPH + trans-hexacos-2-enoyl-CoA -> NADP(+) + hexacosanoyl-CoA  (endoplasmic reticulum membrane)
   Genes: YALI0A04983g
   Note: Reaction included due to orthology with S. cerevisiae gene, added by getModelFromHomology

65. stearoyl-CoA desaturase (n-C18:0CoA - n-C18:1CoA), ER membrane, EC 1.14.19.1
   H+ + stearoyl-CoA + oxygen + NADH -> 2 H2O + NAD + oleoyl-CoA  (endoplasmic reticulum membrane)
   Genes: YALI0C05951g
   Note: Reaction included due to orthology and bidirectional BLAST with S. cerevisiae gene, added by getModelFromHomology

66. fatty-acid--CoA ligase (octadecenoate), ER membrane, EC 6.2.1.3
   CoA + ATP + oleate <-> oleoyl-CoA + AMP + diphosphate  (endoplasmic reticulum membrane)
   Genes: YALI0D17864g
   Note: Reaction included due to orthology and bidirectional BLAST with S. cerevisiae gene, added by getModelFromHomology

67. fatty-acid--CoA ligase (octadecanoate), ER membrane, EC 6.2.1.3
   CoA + ATP + stearate <-> stearoyl-CoA + AMP + diphosphate  (endoplasmic reticulum membrane)
   Genes: YALI0D17864g
   Note: Reaction included due to orthology and bidirectional BLAST with S. cerevisiae gene, added by getModelFromHomology

68. palmitoyl-CoA desaturase (n-C16:0CoA - n-C16:1CoA), ER membrane, EC 1.14.19.1
   H+ + palmitoyl-CoA + oxygen + NADH -> 2 H2O + palmitoleoyl-CoA + NAD  (endoplasmic reticulum membrane)
   Genes: YALI0C05951g
   Note: Reaction included due to orthology and bidirectional BLAST with S. cerevisiae gene, added by getModelFromHomology

69. fatty-acid--CoA ligase (hexadecenoate), ER membrane, EC 6.2.1.3
   CoA + ATP + palmitoleate <-> palmitoleoyl-CoA + AMP + diphosphate  (endoplasmic reticulum membrane)
   Genes: YALI0D17864g
   Note: Reaction included due to orthology and bidirectional BLAST with S. cerevisiae gene, added by getModelFromHomology

70. fatty-acid--CoA ligase (hexadecanoate), ER membrane, EC 6.2.1.3
   CoA + ATP + palmitate <-> palmitoyl-CoA + AMP + diphosphate  (endoplasmic reticulum membrane)
   Genes: YALI0D17864g
   Note: Reaction included due to orthology and bidirectional BLAST with S. cerevisiae gene, added by getModelFromHomology

71. fatty-acid--CoA ligase (tetradecanoate), ER membrane, EC 6.2.1.3
   CoA + ATP + myristate <-> myristoyl-CoA + AMP + diphosphate  (endoplasmic reticulum membrane)
   Genes: YALI0D17864g
   Note: Reaction included due to orthology and bidirectional BLAST with S. cerevisiae gene, added by getModelFromHomology

72. fatty-acid--CoA ligase (dodecanoate), lipid particle, EC 6.2.1.3
   CoA + ATP + laurate <-> diphosphate + AMP + lauroyl-CoA  (lipid particle)
   Genes: YALI0D17864g
   Note: Reaction included due to orthology and bidirectional BLAST with S. cerevisiae gene, added by getModelFromHomology

73. fatty-acid--CoA ligase (tetradecanoate), lipid particle, EC 6.2.1.3
   CoA + ATP + myristate <-> diphosphate + AMP + myristoyl-CoA  (lipid particle)
   Genes: YALI0D17864g
   Note: Reaction included due to orthology and bidirectional BLAST with S. cerevisiae gene, added by getModelFromHomology

74. fatty-acid--CoA ligase (hexadecanoate), lipid particle, EC 6.2.1.3
   CoA + ATP + palmitate <-> diphosphate + AMP + palmitoyl-CoA  (lipid particle)
   Genes: YALI0D17864g
   Note: Reaction included due to orthology and bidirectional BLAST with S. cerevisiae gene, added by getModelFromHomology

75. fatty-acid--CoA ligase (hexadecenoate), lipid particle, EC 6.2.1.3
   CoA + ATP + palmitoleate <-> diphosphate + AMP + palmitoleoyl-CoA  (lipid particle)
   Genes: YALI0D17864g
   Note: Reaction included due to orthology and bidirectional BLAST with S. cerevisiae gene, added by getModelFromHomology

76. fatty-acid--CoA ligase (octadecanoate), lipid particle, EC 6.2.1.3
   CoA + ATP + stearate <-> diphosphate + AMP + stearoyl-CoA  (lipid particle)
   Genes: YALI0D17864g
   Note: Reaction included due to orthology and bidirectional BLAST with S. cerevisiae gene, added by getModelFromHomology

77. fatty-acid--CoA ligase (octadecenoate), lipid particle, EC 6.2.1.3
   CoA + ATP + oleate <-> diphosphate + AMP + oleoyl-CoA  (lipid particle)
   Genes: YALI0D17864g
   Note: Reaction included due to orthology and bidirectional BLAST with S. cerevisiae gene, added by getModelFromHomology

78. fatty-acid--CoA ligase (arachidate), cell envelope, EC 6.2.1.3
   ATP + CoA + arachidate <-> AMP + diphosphate + icosanoyl-CoA  (cell envelope)
   Genes: YALI0D17864g
   Note: Reaction included due to orthology and bidirectional BLAST with S. cerevisiae gene, added by getModelFromHomology

79. fatty-acid--CoA ligase (behenate), cell envelope, EC 6.2.1.3
   ATP + CoA + behenate <-> AMP + diphosphate + docosanoyl-CoA  (cell envelope)
   Genes: YALI0D17864g
   Note: Reaction included due to orthology and bidirectional BLAST with S. cerevisiae gene, added by getModelFromHomology

80. fatty-acid--CoA ligase (lignoceric acid), cell envelope, EC 6.2.1.3
   ATP + CoA + lignoceric acid <-> AMP + diphosphate + tetracosanoyl-CoA  (cell envelope)
   Genes: YALI0D17864g
   Note: Reaction included due to orthology and bidirectional BLAST with S. cerevisiae gene, added by getModelFromHomology

81. fatty-acid--CoA ligase (cerotic acid), cell envelope, EC 6.2.1.3
   ATP + CoA + cerotic acid <-> AMP + diphosphate + hexacosanoyl-CoA  (cell envelope)
   Genes: YALI0D17864g
   Note: Reaction included due to orthology and bidirectional BLAST with S. cerevisiae gene, added by getModelFromHomology

82. acyl-CoA oxidase (palmitoleoyl-CoA), EC 1.3.3.6
   oxygen + palmitoleoyl-CoA -> hydrogen peroxide + trans-2,cis-9-hexadecadienoyl-CoA  (peroxisome)
   Genes: YALI0E32835g or YALI0E06567g or YALI0D24750g or YALI0C23859g or YALI0E27654g or YALI0F10857g
   Note: POX2, POX4, POX5

83. acyl-CoA oxidase (oleoyl-CoA), EC 1.3.3.6
   oleoyl-CoA + oxygen -> hydrogen peroxide + trans-2,cis-9-octadecadienoyl-CoA  (peroxisome)
   Genes: YALI0E32835g or YALI0E06567g or YALI0D24750g or YALI0C23859g or YALI0E27654g or YALI0F10857g
   Note: POX2, POX4, POX5

84. acetyl-CoA C-acyltransferase (acetyl-CoA), EC 2.3.1.16
   CoA + acetoacetyl-CoA -> 2 acetyl-CoA  (peroxisome)
   Genes: YALI0E18568g
   Note: Reaction included due to orthology and bidirectional BLAST with S. cerevisiae gene, added by getModelFromHomology

85. acetyl-CoA C-acyltransferase (butanoyl-CoA), EC 2.3.1.16
   CoA + 3-oxohexanoyl-CoA -> acetyl-CoA + butanoyl-CoA  (peroxisome)
   Genes: YALI0E18568g
   Note: Reaction included due to orthology and bidirectional BLAST with S. cerevisiae gene, added by getModelFromHomology

86. acyl-CoA oxidase (butanoyl-CoA), EC 1.3.3.6
   oxygen + butanoyl-CoA -> hydrogen peroxide + trans-but-2-enoyl-CoA  (peroxisome)
   Genes: YALI0D24750g or YALI0D27654g or YALI0C23859g
   Note: POX3, POX4, POX5

87. acetyl-CoA C-acyltransferase (hexanoyl-CoA), EC 2.3.1.16
   CoA + 3-oxooctanoyl-CoA -> acetyl-CoA + hexanoyl-CoA  (peroxisome)
   Genes: YALI0E18568g
   Note: Reaction included due to orthology and bidirectional BLAST with S. cerevisiae gene, added by getModelFromHomology

88. acyl-CoA oxidase (hexanoyl-CoA), EC 1.3.3.6
   oxygen + hexanoyl-CoA -> hydrogen peroxide + trans-hex-2-enoyl-CoA  (peroxisome)
   Genes: YALI0D24750g or YALI0D27654g or YALI0C23859g
   Note: POX3, POX4, POX5

89. acetyl-CoA C-acyltransferase (stearoyl-CoA), EC 2.3.1.16
   CoA + 3-oxoicosanoyl-CoA -> acetyl-CoA + stearoyl-CoA  (peroxisome)
   Genes: YALI0E18568g
   Note: Reaction included due to orthology and bidirectional BLAST with S. cerevisiae gene, added by getModelFromHomology

90. acyl-CoA oxidase (octadecanoyl-CoA), EC 1.3.3.6
   oxygen + stearoyl-CoA -> hydrogen peroxide + trans-octadec-2-enoyl-CoA  (peroxisome)
   Genes: YALI0D24750g

91. acetyl-CoA C-acyltransferase (icosanoyl-CoA), EC 2.3.1.16
   CoA + 3-oxodocosanoyl-CoA -> acetyl-CoA + icosanoyl-CoA  (peroxisome)
   Genes: YALI0E18568g
   Note: Reaction included due to orthology and bidirectional BLAST with S. cerevisiae gene, added by getModelFromHomology

92. acyl-CoA oxidase (icosanoyl-CoA), EC 1.3.3.6
   oxygen + icosanoyl-CoA -> hydrogen peroxide + trans-icos-2-enoyl-CoA  (peroxisome)
   Genes: YALI0E32835g or YALI0E06567g or YALI0D24750g or YALI0C23859g or YALI0E27654g or YALI0F10857g
   Note: POX2, POX4, POX5

93. acetyl-CoA C-acyltransferase (docosanoyl-CoA), EC 2.3.1.16
   CoA + 3-oxotetracosanoyl-CoA -> acetyl-CoA + docosanoyl-CoA  (peroxisome)
   Genes: YALI0E18568g
   Note: Reaction included due to orthology and bidirectional BLAST with S. cerevisiae gene, added by getModelFromHomology

94. acyl-CoA oxidase (docosanoyl-CoA), EC 1.3.3.6
   oxygen + docosanoyl-CoA -> hydrogen peroxide + trans-docos-2-enoyl-CoA  (peroxisome)
   Genes: YALI0E32835g or YALI0E06567g or YALI0D24750g or YALI0C23859g or YALI0E27654g or YALI0F10857g
   Note: POX2, POX4, POX5

95. acetyl-CoA C-acyltransferase (cis-tetradec-7-enoyl-CoA), EC 2.3.1.16
   CoA + 3-oxo-cis-hexadec-9-enoyl-CoA -> acetyl-CoA + cis-tetradec-7-enoyl-CoA  (peroxisome)
   Genes: YALI0E18568g
   Note: Reaction included due to orthology and bidirectional BLAST with S. cerevisiae gene, added by getModelFromHomology

96. acyl-CoA oxidase (cis-tetradec-7-enoyl-CoA), EC 1.3.3.6
   oxygen + cis-tetradec-7-enoyl-CoA -> hydrogen peroxide + trans-2,cis-7-tetradecadienoyl-CoA  (peroxisome)
   Genes: YALI0E32835g or YALI0E06567g or YALI0D24750g or YALI0C23859g or YALI0E27654g or YALI0F10857g
   Note: POX2, POX4, POX5

97. acetyl-CoA C-acyltransferase (cis-dodec-5-enoyl-CoA), EC 2.3.1.16
   CoA + 3-oxo-cis-tetradec-7-enoyl-CoA -> acetyl-CoA + cis-dodec-5-enoyl-CoA  (peroxisome)
   Genes: YALI0E18568g
   Note: Reaction included due to orthology and bidirectional BLAST with S. cerevisiae gene, added by getModelFromHomology

98. acyl-CoA oxidase (cis-dodec-5-enoyl-CoA), EC 1.3.3.6
   oxygen + cis-dodec-5-enoyl-CoA -> hydrogen peroxide + trans-2,cis-5-dodecadienoyl-CoA  (peroxisome)
   Genes: YALI0E32835g or YALI0E06567g or YALI0D24750g or YALI0C23859g or YALI0E27654g or YALI0F10857g
   Note: POX2, POX4, POX5

99. acetyl-CoA C-acyltransferase (cis-dec-3-enoyl-CoA), EC 2.3.1.16
   CoA + 3-oxo-cis-dodec-5-enoyl-CoA -> acetyl-CoA + cis-dec-3-enoyl-CoA  (peroxisome)
   Genes: YALI0E18568g
   Note: Reaction included due to orthology and bidirectional BLAST with S. cerevisiae gene, added by getModelFromHomology

100. acetyl-CoA C-acyltransferase (cis-hexadec-7-enoyl-CoA), EC 2.3.1.16
   CoA + 3-oxo-cis-octadec-9-enoyl-CoA -> acetyl-CoA + cis-hexadec-7-enoyl-CoA  (peroxisome)
   Genes: YALI0E18568g
   Note: Reaction included due to orthology and bidirectional BLAST with S. cerevisiae gene, added by getModelFromHomology

101. acyl-CoA oxidase (cis-hexadec-7-enoyl-CoA), EC 1.3.3.6
   oxygen + cis-hexadec-7-enoyl-CoA -> hydrogen peroxide + trans-2,cis-7-hexadecadienoyl-CoA  (peroxisome)
   Genes: YALI0E32835g or YALI0E06567g or YALI0D24750g or YALI0C23859g or YALI0E27654g or YALI0F10857g
   Note: POX2, POX4, POX5

102. acetyl-CoA C-acyltransferase (cis-tetradec-5-enoyl-CoA), EC 2.3.1.16
   CoA + 3-oxo-cis-hexadec-7-enoyl-CoA -> acetyl-CoA + cis-tetradec-5-enoyl-CoA  (peroxisome)
   Genes: YALI0E18568g
   Note: Reaction included due to orthology and bidirectional BLAST with S. cerevisiae gene, added by getModelFromHomology

103. acyl-CoA oxidase (cis-tetradec-5-enoyl-CoA), EC 1.3.3.6
   oxygen + cis-tetradec-5-enoyl-CoA -> hydrogen peroxide + trans-2,cis-5-tetradecadienoyl-CoA  (peroxisome)
   Genes: YALI0E32835g or YALI0E06567g or YALI0D24750g or YALI0C23859g or YALI0E27654g or YALI0F10857g
   Note: POX2, POX4, POX5

104. acetyl-CoA C-acyltransferase (cis-dodec-3-enoyl-CoA), EC 2.3.1.16
   CoA + 3-oxo-cis-tetradec-5-enoyl-CoA -> acetyl-CoA + cis-dodec-3-enoyl-CoA  (peroxisome)
   Genes: YALI0E18568g
   Note: Reaction included due to orthology and bidirectional BLAST with S. cerevisiae gene, added by getModelFromHomology

105. fatty-acid--CoA ligase (butyrate), EC 6.2.1.3
   ATP + CoA + butyrate -> AMP + butanoyl-CoA + diphosphate  (peroxisome)
   Genes: YALI0E16016g
   Note: Reaction curated by previous model reconstruction (iNL895, iYL619_PCP, etc.)

106. peroxisomal acyl-CoA thioesterase (18:2), EC 3.1.2.2
   H2O + linoleoyl-CoA -> CoA + H+ + linoleate  (peroxisome)
   Genes: YALI0F14729g
   Note: Manual curation from iYali4